sporopollenin precursors biosynthesis in an organism or community that the file does not name
Subsystem of B_producta (DriesClose/Validation-PaRMMoSaHN), a genome-scale metabolic model of an organism or community that the file does not name. It holds 47 reactions and 2 genes.

1. Butanoate:CoA ligase (AMP-forming), EC 6.2.1.2, 6.2.1.3
   ATP + CoA + Butyrate -> PPi + H+ + AMP + Butyryl-CoA  (cytosol)
   Genes: OCPOBL_06055 or OCPOBL_27065

2. FACOAL140(ISO), EC 6.2.1.2, 6.2.1.3
   ATP + CoA + fa1 -> PPi + AMP + fa1coa  (cytosol)
   Genes: OCPOBL_06055 or OCPOBL_27065

3. FACOAL150(anteiso), EC 6.2.1.2, 6.2.1.3
   ATP + CoA + fa4 -> PPi + AMP + fa4coa  (cytosol)
   Genes: OCPOBL_06055 or OCPOBL_27065

4. FACOAL150(ISO), EC 6.2.1.2, 6.2.1.3
   ATP + CoA + fa3 -> PPi + AMP + fa3coa  (cytosol)
   Genes: OCPOBL_06055 or OCPOBL_27065

5. FACOAL160(ISO), EC 6.2.1.2, 6.2.1.3
   ATP + CoA + fa6 -> PPi + AMP + fa6coa  (cytosol)
   Genes: OCPOBL_06055 or OCPOBL_27065

6. FACOAL170(anteiso), EC 6.2.1.2, 6.2.1.3
   ATP + CoA + fa12 -> PPi + AMP + fa12coa  (cytosol)
   Genes: OCPOBL_06055 or OCPOBL_27065

7. FACOAL170(ISO), EC 6.2.1.2, 6.2.1.3
   ATP + CoA + fa11 -> PPi + AMP + fa11coa  (cytosol)
   Genes: OCPOBL_06055 or OCPOBL_27065

8. fatty-acid-CoA ligase (decanoate transport via vectoral Co-A coupling), EC 6.2.1.2, 6.2.1.3
   ATP [cytosol] + CoA [cytosol] + H+ [extracellular space] + Decanoate [extracellular space] -> PPi [cytosol] + 2 H+ [cytosol] + AMP [cytosol] + Decanoyl-CoA [cytosol]
   Genes: OCPOBL_06055 or OCPOBL_27065

9. decanoyl-CoA hydrolase, EC 3.1.2.2
   H2O + Decanoyl-CoA -> H+ + CoA + Decanoate  (cytosol)

10. fatty-acid--CoA ligase (decanoate), peroxisomal, EC 6.2.1.2, 6.2.1.3
   ATP + CoA + Decanoate -> PPi + H+ + AMP + Decanoyl-CoA  (cytosol)
   Genes: OCPOBL_06055 or OCPOBL_27065

11. fatty-acid-CoA ligase (dodecanoate transport via vectoral Co-A coupling), EC 6.2.1.2, 6.2.1.3
   ATP [cytosol] + CoA [cytosol] + H+ [extracellular space] + ddca [extracellular space] -> PPi [cytosol] + 2 H+ [cytosol] + AMP [cytosol] + Lauroyl-CoA [cytosol]
   Genes: OCPOBL_06055 or OCPOBL_27065

12. lauroyl-CoA hydrolase, EC 3.1.2.2
   H2O + Lauroyl-CoA -> H+ + CoA + ddca  (cytosol)

13. acyl-coenzyme A ligase, EC 6.2.1.2, 6.2.1.3
   ATP + CoA + ddca -> PPi + H+ + AMP + Lauroyl-CoA  (cytosol)
   Genes: OCPOBL_06055 or OCPOBL_27065

14. fatty-acid-CoA ligase (tetradecanoate transport via vectoral Co-A coupling), EC 6.2.1.2, 6.2.1.3
   ATP [cytosol] + CoA [cytosol] + H+ [extracellular space] + Myristic acid [extracellular space] -> PPi [cytosol] + 2 H+ [cytosol] + AMP [cytosol] + Myristoyl-CoA [cytosol]
   Genes: OCPOBL_06055 or OCPOBL_27065

15. myristoyl-CoA hydrolase, EC 3.1.2.2
   H2O + Myristoyl-CoA -> H+ + CoA + Myristic acid  (cytosol)

16. acyl-coenzyme A ligase, EC 6.2.1.2, 6.2.1.3
   ATP + CoA + Myristic acid -> PPi + H+ + AMP + Myristoyl-CoA  (cytosol)
   Genes: OCPOBL_06055 or OCPOBL_27065

17. fatty-acid-CoA ligase (tetradecenoate transport via vectoral Co-A coupling), EC 6.2.1.2, 6.2.1.3
   ATP [cytosol] + CoA [cytosol] + H+ [extracellular space] + tetradecenoate [extracellular space] -> PPi [cytosol] + H+ [cytosol] + AMP [cytosol] + Tetradecenoyl-CoA [cytosol]
   Genes: OCPOBL_06055 or OCPOBL_27065

18. fatty-acid-CoA ligase (hexadecanoate transport via vectoral Co-A coupling), EC 6.2.1.2, 6.2.1.3
   ATP [cytosol] + CoA [cytosol] + H+ [extracellular space] + Palmitate [extracellular space] -> PPi [cytosol] + 2 H+ [cytosol] + AMP [cytosol] + Palmitoyl-CoA [cytosol]
   Genes: OCPOBL_06055 or OCPOBL_27065

19. Palmitoyl-CoA hydrolase, EC 3.1.2.2
   H2O + Palmitoyl-CoA -> H+ + CoA + Palmitate  (cytosol)

20. Palmitate:CoA ligase (AMP-forming), EC 6.2.1.2, 6.2.1.3
   ATP + CoA + Palmitate -> PPi + H+ + AMP + Palmitoyl-CoA  (cytosol)
   Genes: OCPOBL_06055 or OCPOBL_27065

21. fatty-acid-CoA ligase (hexadecenoate transport via vectoral Co-A coupling), EC 6.2.1.2, 6.2.1.3
   ATP [cytosol] + CoA [cytosol] + H+ [extracellular space] + hexadecenoate [extracellular space] -> PPi [cytosol] + H+ [cytosol] + AMP [cytosol] + Hexadecenoyl-CoA [cytosol]
   Genes: OCPOBL_06055 or OCPOBL_27065

22. fatty-acid-CoA ligase (octadecanoate transport via vectoral Co-A coupling), EC 6.2.1.2, 6.2.1.3
   ATP [cytosol] + CoA [cytosol] + H+ [extracellular space] + ocdca [extracellular space] -> PPi [cytosol] + 2 H+ [cytosol] + AMP [cytosol] + strcoa [cytosol]
   Genes: OCPOBL_06055 or OCPOBL_27065

23. Stearoyl-CoA hydrolase, EC 3.1.2.2
   H2O + strcoa -> H+ + CoA + ocdca  (cytosol)

24. acyl-coenzyme A ligase, EC 6.2.1.2, 6.2.1.3
   ATP + CoA + ocdca -> PPi + H+ + AMP + strcoa  (cytosol)
   Genes: OCPOBL_06055 or OCPOBL_27065

25. fatty-acid-CoA ligase (octadecenoate transport via vectoral Co-A coupling), EC 6.2.1.2, 6.2.1.3
   ATP [cytosol] + CoA [cytosol] + H+ [extracellular space] + octadecenoate [extracellular space] -> PPi [cytosol] + H+ [cytosol] + AMP [cytosol] + Octadecenoyl-CoA [cytosol]
   Genes: OCPOBL_06055 or OCPOBL_27065

26. fatty-acid-CoA ligase (hexanoate transport via vectoral Co-A coupling), EC 6.2.1.2, 6.2.1.3
   ATP [cytosol] + CoA [cytosol] + H+ [extracellular space] + Hexanoate [extracellular space] -> PPi [cytosol] + 2 H+ [cytosol] + AMP [cytosol] + Hexanoyl-CoA [cytosol]
   Genes: OCPOBL_06055 or OCPOBL_27065

27. fatty-acid-CoA ligase (octanoate transport via vectoral Co-A coupling), EC 6.2.1.2, 6.2.1.3
   ATP [cytosol] + CoA [cytosol] + H+ [extracellular space] + octanoate [extracellular space] -> PPi [cytosol] + 2 H+ [cytosol] + AMP [cytosol] + Octanoyl-CoA [cytosol]
   Genes: OCPOBL_06055 or OCPOBL_27065

28. octanoyl-CoA ligase, EC 6.2.1.2, 6.2.1.3
   ATP + CoA + octanoate -> PPi + H+ + AMP + Octanoyl-CoA  (cytosol)
   Genes: OCPOBL_06055 or OCPOBL_27065

29. fatty-acid--CoA ligase (octadecynoate), EC 6.2.1.2, 6.2.1.3
   ATP + CoA + octadecynoate -> PPi + AMP + Octadecynoyl-CoA  (cytosol)
   Genes: OCPOBL_06055 or OCPOBL_27065

30. fatty-acid--CoA ligase (Iso-C16:1), EC 6.2.1.2, 6.2.1.3
   ATP + CoA + Fatty acid (Iso-C16:1) <-> PPi + H+ + AMP + Iso-C16:1 CoA  (cytosol)
   Genes: OCPOBL_06055 or OCPOBL_27065

31. fatty-acid--CoA ligase (anteiso-C17:1), EC 6.2.1.2, 6.2.1.3
   ATP + CoA + Fatty acid (Anteiso-C17:1) <-> PPi + H+ + AMP + Anteiso-C17:1 CoA  (cytosol)
   Genes: OCPOBL_06055 or OCPOBL_27065

32. fatty-acid--CoA ligase (Iso-C17:1), EC 6.2.1.2, 6.2.1.3
   ATP + CoA + Fatty acid (Iso-C17:1) <-> PPi + H+ + AMP + Iso-C17:1 CoA  (cytosol)
   Genes: OCPOBL_06055 or OCPOBL_27065

33. fatty-acid--CoA ligase (Iso-C14:0), EC 6.2.1.2, 6.2.1.3
   ATP + CoA + fa1 -> PPi + AMP + Iso-C14:0 CoA  (cytosol)
   Genes: OCPOBL_06055 or OCPOBL_27065

34. fatty-acid--CoA ligase (anteiso-C15:0), EC 6.2.1.2, 6.2.1.3
   ATP + CoA + fa4 -> PPi + AMP + Anteiso-C15:0 CoA  (cytosol)
   Genes: OCPOBL_06055 or OCPOBL_27065

35. fatty-acid--CoA ligase (Iso-C15:0), EC 6.2.1.2, 6.2.1.3
   ATP + CoA + fa3 -> PPi + AMP + Iso-C15:0 CoA  (cytosol)
   Genes: OCPOBL_06055 or OCPOBL_27065

36. fatty-acid--CoA ligase (Iso-C16:0), EC 6.2.1.2, 6.2.1.3
   ATP + CoA + fa6 -> PPi + AMP + Iso-C16:0 CoA  (cytosol)
   Genes: OCPOBL_06055 or OCPOBL_27065

37. fatty-acid--CoA ligase (Iso-C17:0), EC 6.2.1.2, 6.2.1.3
   ATP + CoA + fa11 -> PPi + AMP + Iso-C17:0 CoA  (cytosol)
   Genes: OCPOBL_06055 or OCPOBL_27065

38. Icosanoyl-CoA hydrolase, EC 3.1.2.2
   H2O + Icosanoyl-CoA -> 2 H+ + CoA + Arachidic acid  (cytosol)

39. Oleoyl-CoA hydrolase, EC 3.1.2.2
   H2O + Oleoyl-CoA -> H+ + CoA + Oleate  (cytosol)

40. acyl coa transferase (c18:1(c9)), EC 6.2.1.2, 6.2.1.3
   ATP + CoA + Oleate -> PPi + H+ + AMP + cis-octadec-9-enoyl-coa  (cytosol)
   Genes: OCPOBL_06055 or OCPOBL_27065

41. Linoleoyl-CoA hydrolase, EC 3.1.2.2
   H2O + Linoleoyl-CoA -> 2 H+ + CoA + Linoleate  (cytosol)

42. rxn11713, EC 3.1.2.2
   H2O + alpha-Linolenoyl-CoA -> 2 H+ + CoA + Linolenate  (cytosol)

43. rxn11714, EC 3.1.2.2
   H2O + (5Z,8Z,11Z,14Z,17Z)-Icosapentaenoyl-CoA -> 2 H+ + CoA + Eicosapentaenoic acid  (cytosol)

44. rxn11715, EC 3.1.2.2
   H2O + (4Z,7Z,10Z,13Z,16Z,19Z)-Docosahexaenoyl-CoA -> 2 H+ + CoA + Docosahexaenoic acid  (cytosol)

45. rxn11716, EC 3.1.2.2
   H2O + gamma-Linolenoyl-CoA -> 2 H+ + CoA + Gamolenic acid  (cytosol)

46. rxn11717, EC 3.1.2.2
   H2O + 8,11,14-Icosatrienoyl-CoA -> 2 H+ + CoA + 8,11,14-Icosatrienoate  (cytosol)

47. rxn11718, EC 3.1.2.2
   H2O + Arachidonyl-CoA -> 2 H+ + CoA + Arachidonate  (cytosol)

Genes: OCPOBL_06055, OCPOBL_27065